Pathway: Vitamin B6 metabolism - Peribacillus sp. RS7
KEGG pathway perr00750
Organism: Peribacillus sp. RS7 (Prokaryotes > Bacteria > Bacilli > Peribacillus)
Projected from a reference pathway through KEGG orthologs, so not all of it need apply to this organism.
Only part of this genome's gene assignments is listed here.
Class: Metabolism > Metabolism of cofactors and vitamins

Reactions:
  D-Ribose 5-phosphate + D-Glyceraldehyde 3-phosphate + L-Glutamine => Pyridoxal phosphate. D-Ribose 5-phosphate + D-Glyceraldehyde 3-phosphate + L-Glutamine <=> Pyridoxal phosphate + L-Glutamate + 3 H2O + Orthophosphate (R10089, EC 4.3.3.6). Catalysed by pyridoxal 5'-phosphate synthase pdxS subunit: pdxS (ACDZ29_24525).
